Glycerophospholipid metabolism - Proteus sp. NMG38-2
KEGG pathway pron00564
Organism: Proteus sp. NMG38-2 (Prokaryotes > Bacteria > Enterobacteria > Proteus)
Projected from a reference pathway through KEGG orthologs, so not all of it need apply to this organism.
Only part of this genome's gene assignments is listed here.
Class: Metabolism > Lipid metabolism

Phosphatidylethanolamine (PE) biosynthesis, PA => PS => PE (module M00093, complete in this genome):
1. Phosphatidate => CDP-diacylglycerol. Reaction R01799.
2. CDP-diacylglycerol => Phosphatidylserine. CDP-diacylglycerol + L-Serine <=> CMP + Phosphatidylserine (R01800, EC 2.7.8.8). Catalysed by CDP-diacylglycerol---serine O-phosphatidyltransferase: pssA (LG402_05120).
3. Phosphatidylserine => Phosphatidylethanolamine. Phosphatidylserine <=> Phosphatidylethanolamine + CO2 (R02055, EC 4.1.1.65). Catalysed by phosphatidylserine decarboxylase: asd (LG402_01175).

Further reactions:
* Phosphatidylcholine => 1-Acyl-sn-glycero-3-phosphocholine. Phosphatidylcholine + H2O <=> 1-Acyl-sn-glycero-3-phosphocholine + Fatty acid (R01315, EC 3.1.1.4). Catalysed by phospholipase A1/A2: pldA (LG402_01125).
* Phosphatidylcholine => 2-Acyl-sn-glycero-3-phosphocholine. Phosphatidylcholine + H2O <=> 2-Acyl-sn-glycero-3-phosphocholine + Fatty acid (R01316, EC 3.1.1.32). Catalysed by phospholipase A1/A2: pldA.
* sn-Glycerol 3-phosphate <=> Glycerone phosphate. sn-Glycerol 3-phosphate + NAD+ <=> Glycerone phosphate + NADH + H+ (R00842, EC 1.1.1.94). Catalysed by glycerol-3-phosphate dehydrogenase (NAD(P)+): gpsA (LG402_00235).
* 1-Acyl-sn-glycerol 3-phosphate => Phosphatidate. Phosphatidate + CoA <=> 1-Acyl-sn-glycerol 3-phosphate + Acyl-CoA (R02241, EC 2.3.1.51). Catalysed by 1-acyl-sn-glycerol-3-phosphate acyltransferase: LG402_17315.
* sn-Glycerol 3-phosphate <=> Glycerone phosphate. sn-Glycerol 3-phosphate + NADP+ <=> Glycerone phosphate + NADPH + H+ (R00844, EC 1.1.1.94). Catalysed by glycerol-3-phosphate dehydrogenase (NAD(P)+): gpsA.
* sn-Glycerol 3-phosphate <=> Glycerone phosphate. sn-Glycerol 3-phosphate + FAD <=> Glycerone phosphate + FADH2 (R00848, EC 1.1.5.3). Catalysed by glycerol-3-phosphate dehydrogenase: glpA (LG402_02430), glpD (LG402_19590); glycerol-3-phosphate dehydrogenase subunit B: glpB (LG402_02435).
* sn-Glycerol 3-phosphate => 1-Acyl-sn-glycerol 3-phosphate. sn-Glycerol 3-phosphate + Acyl-CoA <=> 1-Acyl-sn-glycerol 3-phosphate + CoA (R00851, EC 2.3.1.15). Catalysed by glycerol-3-phosphate O-acyltransferase: plsB (LG402_18750).
* Phosphatidylserine => 2-Acyl-sn-glycero-3-phosphoserine. Phosphatidylserine + H2O <=> 2-Acyl-sn-glycero-3-phosphoserine + Fatty acid (R04034, EC 3.1.1.32). Catalysed by phospholipase A1/A2: pldA.
* Phosphatidylethanolamine => 1-Acyl-sn-glycero-3-phosphoethanolamine. Phosphatidylethanolamine + H2O <=> 1-Acyl-sn-glycero-3-phosphoethanolamine + Fatty acid (R02053, EC 3.1.1.4). Catalysed by phospholipase A1/A2: pldA.
* Phosphatidylethanolamine => 2-Acyl-sn-glycero-3-phosphoethanolamine. Phosphatidylethanolamine + H2O <=> 2-Acyl-sn-glycero-3-phosphoethanolamine + Fatty acid (R02054, EC 3.1.1.32). Catalysed by phospholipase A1/A2: pldA.
* 2-Acyl-sn-glycero-3-phosphoethanolamine => Phosphatidylethanolamine. Acyl-[acyl-carrier protein] + 2-Acyl-sn-glycero-3-phosphoethanolamine <=> Acyl-carrier protein + Phosphatidylethanolamine (R04864, EC 2.3.1.40). Catalysed by acyl-[acyl-carrier-protein]-phospholipid O-acyltransferase / long-chain-fatty-acid--[acyl-carrier-protein] ligase: aas (LG402_04925).
* CDP-diacylglycerol => Phosphatidylglycerophosphate. CDP-diacylglycerol + sn-Glycerol 3-phosphate <=> CMP + Phosphatidylglycerophosphate (R01801, EC 2.7.8.5). Catalysed by CDP-diacylglycerol---glycerol-3-phosphate 3-phosphatidyltransferase: pgsA (LG402_11465).
* Phosphatidylglycerophosphate => Phosphatidylglycerol. Phosphatidylglycerophosphate + H2O <=> Phosphatidylglycerol + Orthophosphate (R02029, EC 3.1.3.27). Catalysed by phosphatidylglycerophosphatase B: pgpB (LG402_09140).
* Phosphatidylglycerol => Cardiolipin. 2 Phosphatidylglycerol <=> Cardiolipin + Glycerol (R07390, EC 2.7.8.-). Catalysed by cardiolipin synthase A/B: cls (LG402_08995).

Other genes on the map:
* pldB (LG402_01135): lysophospholipase [K01048; EC 3.1.1.5]

Modules complete in this genome:
* Phosphatidylethanolamine (PE) biosynthesis, PA => PS => PE (M00093)
